Nitrogen cycle - Kaistia sp. 32K
KEGG pathway kai01310
Organism: Kaistia sp. 32K (Prokaryotes > Bacteria > Alphaproteobacteria > Kaistia)
Genes are placed on KEGG's reference pathway by orthology. The organism may not use every step.
Class: Pathway map

[Assimilatory nitrate reduction, nitrate => ammonia (module M00531, complete in this genome)]
1. Nitrate => Nitrite. Nitrite + Acceptor + H2O <=> Nitrate + Reduced acceptor (R00798, EC 1.7.99.-). Catalysed by assimilatory nitrate reductase catalytic subunit: K32_10060.
2. Nitrite => Ammonia. Ammonia + 3 NAD+ + 2 H2O <=> Nitrite + 3 NADH + 3 H+ (R00787, EC 1.7.1.4). Catalysed by nitrite reductase [NAD(P)H] small subunit: nirD (K32_10050); nitrite reductase [NAD(P)H] large subunit: K32_10040. Alternatively: Ammonia + 3 NADP+ + 2 H2O <=> Nitrite + 3 NADPH + 3 H+ (R00789, EC 1.7.1.4). Catalysed by nitrite reductase [NAD(P)H] small subunit: nirD; nitrite reductase [NAD(P)H] large subunit: K32_10040.

[Modules complete in this genome]
  Assimilatory nitrate reduction, nitrate => ammonia (M00531)
